# Carbon metabolism - Apis dorsata (giant honeybee)
KEGG pathway adr01200
Organism: Apis dorsata (giant honeybee) (Eukaryotes > Animals > Insects > Hymenoptera)
Projected from a reference pathway through KEGG orthologs, so not all of it need apply to this organism.
Only part of this genome's gene assignments is listed here.
Class: Pathway map

## Pentose phosphate pathway (Pentose phosphate cycle) (module M00004, complete in this genome)
1. beta-D-Glucose 6-phosphate => D-Glucono-1,5-lactone 6-phosphate. beta-D-Glucose 6-phosphate + NADP+ <=> D-Glucono-1,5-lactone 6-phosphate + NADPH + H+ (R02736, EC 1.1.1.363, 1.1.1.49). Catalysed by glucose-6-phosphate 1-dehydrogenase: Zw (102679505). Alternatively: beta-D-Glucose 6-phosphate + NAD+ <=> D-Glucono-1,5-lactone 6-phosphate + NADH + H+ (R10907, EC 1.1.1.363). Catalysed by glucose-6-phosphate 1-dehydrogenase: Zw.
2. D-Glucono-1,5-lactone 6-phosphate => 6-Phospho-D-gluconate. D-Glucono-1,5-lactone 6-phosphate + H2O <=> 6-Phospho-D-gluconate (R02035, EC 3.1.1.31). Catalysed by 6-phosphogluconolactonase: Pgls (102672961).
3. 6-Phospho-D-gluconate => D-Ribulose 5-phosphate. 6-Phospho-D-gluconate + NADP+ <=> D-Ribulose 5-phosphate + CO2 + NADPH + H+ (R01528, EC 1.1.1.44). Catalysed by 6-phosphogluconate dehydrogenase: Pgd (102674517). Alternatively: 6-Phospho-D-gluconate + NAD+ <=> D-Ribulose 5-phosphate + CO2 + NADH + H+ (R10221, EC 1.1.1.343). Catalysed by 6-phosphogluconate dehydrogenase: Pgd.
4. D-Ribulose 5-phosphate <=> D-Xylulose 5-phosphate (R01529, EC 5.1.3.1). Catalysed by ribulose-phosphate 3-epimerase: Rpe (102672233).
5. From the product of step 3: D-Ribulose 5-phosphate <=> D-Ribose 5-phosphate. D-Ribose 5-phosphate <=> D-Ribulose 5-phosphate (R01056, EC 5.3.1.6). Catalysed by ribose 5-phosphate isomerase A: Rpi (102674703).
6. D-Ribose 5-phosphate + D-Xylulose 5-phosphate <=> Sedoheptulose 7-phosphate + D-Glyceraldehyde 3-phosphate. Sedoheptulose 7-phosphate + D-Glyceraldehyde 3-phosphate <=> D-Ribose 5-phosphate + D-Xylulose 5-phosphate (R01641, EC 2.2.1.1). Catalysed by transketolase: 102670680.
7. Sedoheptulose 7-phosphate + D-Glyceraldehyde 3-phosphate <=> D-Erythrose 4-phosphate + D-Fructose 6-phosphate (R08575, EC 2.2.1.2). Catalysed by transaldolase: Taldo (102673277).
8. D-Erythrose 4-phosphate + D-Xylulose 5-phosphate <=> D-Fructose 6-phosphate + D-Glyceraldehyde 3-phosphate. D-Fructose 6-phosphate + D-Glyceraldehyde 3-phosphate <=> D-Erythrose 4-phosphate + D-Xylulose 5-phosphate (R01067, EC 2.2.1.1). Catalysed by transketolase: 102670680.
9. D-Fructose 6-phosphate <=> alpha-D-Glucose 6-phosphate. alpha-D-Glucose 6-phosphate <=> D-Fructose 6-phosphate (R13199, EC 5.3.1.9). Catalysed by glucose-6-phosphate isomerase: Pgi (102674907).
10. alpha-D-Glucose 6-phosphate <=> beta-D-Glucose 6-phosphate (R02739, EC 5.3.1.9). Catalysed by glucose-6-phosphate isomerase: Pgi.

## Glycolysis (Embden-Meyerhof pathway), glucose => pyruvate (module M00001, complete in this genome)
1. alpha-D-Glucose => alpha-D-Glucose 6-phosphate. ATP + alpha-D-Glucose <=> ADP + alpha-D-Glucose 6-phosphate (R01786, EC 2.7.1.1). Catalysed by hexokinase: Hex-A (102671463). Alternatively: alpha-D-Glucose + ADP <=> alpha-D-Glucose 6-phosphate + AMP (R09085, EC 2.7.1.147). Catalysed by ADP-dependent glucokinase: 102677585.
2. alpha-D-Glucose 6-phosphate <=> D-Fructose 6-phosphate. Reaction R13199 (Pgi), as in step 9 of module M00004.
3. D-Fructose 6-phosphate => D-Fructose 1,6-bisphosphate. ATP + D-Fructose 6-phosphate <=> ADP + D-Fructose 1,6-bisphosphate (R00756, EC 2.7.1.11). Catalysed by 6-phosphofructokinase 1: Pfk (102681646).
4. D-Fructose 1,6-bisphosphate <=> Glycerone phosphate + D-Glyceraldehyde 3-phosphate (R01068, EC 4.1.2.13). Catalysed by fructose-bisphosphate aldolase, class I: Ald1 (102674019).
5. Glycerone phosphate <=> D-Glyceraldehyde 3-phosphate. D-Glyceraldehyde 3-phosphate <=> Glycerone phosphate (R01015, EC 5.3.1.1). Catalysed by triosephosphate isomerase (TIM): Tpi (102676115).
6. D-Glyceraldehyde 3-phosphate <=> 3-Phospho-D-glyceroyl phosphate. Reaction R01061 or R01063.
7. 3-Phospho-D-glyceroyl phosphate <=> 3-Phospho-D-glycerate. ATP + 3-Phospho-D-glycerate <=> ADP + 3-Phospho-D-glyceroyl phosphate (R01512, EC 2.7.2.3). Catalysed by phosphoglycerate kinase: Pgk (102681751).
8. 3-Phospho-D-glycerate <=> 2-Phospho-D-glycerate. 2-Phospho-D-glycerate <=> 3-Phospho-D-glycerate (R01518, EC 5.4.2.11). Catalysed by 2,3-bisphosphoglycerate-dependent phosphoglycerate mutase: Pglym78 (102671561).
9. 2-Phospho-D-glycerate <=> Phosphoenolpyruvate. Reaction R00658.
10. Phosphoenolpyruvate => Pyruvate. ATP + Pyruvate <=> ADP + Phosphoenolpyruvate (R00200, EC 2.7.1.40). Catalysed by pyruvate kinase: 102671494, 102675314.

## Citrate cycle (TCA cycle, Krebs cycle) (module M00009, complete in this genome)
1. Acetyl-CoA + Oxaloacetate <=> Citrate. Citrate + CoA <=> Acetyl-CoA + H2O + Oxaloacetate (R00351, EC 2.3.3.1). Catalysed by citrate synthase: 102673317, kdn (102674782).
2. Citrate => Isocitrate. Citrate <=> cis-Aconitate + H2O (R01325, EC 4.2.1.3). Catalysed by aconitate hydratase: 102671693, 102672406. Then: Isocitrate <=> cis-Aconitate + H2O (R01900, EC 4.2.1.3). Catalysed by aconitate hydratase: 102671693, 102672406. Alternatively: Citrate <=> Isocitrate (R01324, EC 4.2.1.3). Catalysed by aconitate hydratase: 102671693, 102672406.
3. Isocitrate => 2-Oxoglutarate. Isocitrate + NADP+ <=> Oxalosuccinate + NADPH + H+ (R01899, EC 1.1.1.42). Catalysed by isocitrate dehydrogenase: Idh (102680769). Then: Oxalosuccinate <=> 2-Oxoglutarate + CO2 (R00268, EC 1.1.1.42). Catalysed by isocitrate dehydrogenase: Idh. Alternatively: Isocitrate + NADP+ <=> 2-Oxoglutarate + CO2 + NADPH + H+ (R00267, EC 1.1.1.42). Catalysed by isocitrate dehydrogenase: Idh. Alternatively: Isocitrate + NAD+ <=> 2-Oxoglutarate + CO2 + NADH + H+ (R00709, EC 1.1.1.41). Catalysed by isocitrate dehydrogenase (NAD+): Idh3a (102674988), Idh3g (102677738), Idh3b (102680960).
4. 2-Oxoglutarate + Enzyme N6-(lipoyl)lysine => [Dihydrolipoyllysine-residue succinyltransferase] S-succinyldihydrolipoyllysine. 2-Oxoglutarate + Thiamin diphosphate <=> 3-Carboxy-1-hydroxypropyl-ThPP + CO2 (R00621, EC 1.2.4.2). Catalysed by 2-oxoglutarate dehydrogenase E1 component: Nc73EF (102673749), 102677914. Then: 3-Carboxy-1-hydroxypropyl-ThPP + Enzyme N6-(lipoyl)lysine <=> [Dihydrolipoyllysine-residue succinyltransferase] S-succinyldihydrolipoyllysine + Thiamin diphosphate (R03316, EC 1.2.4.2). Catalysed by 2-oxoglutarate dehydrogenase E1 component: Nc73EF, 102677914. Alternatively: 2-Oxoglutarate + Enzyme N6-(lipoyl)lysine <=> [Dihydrolipoyllysine-residue succinyltransferase] S-succinyldihydrolipoyllysine + CO2 (R01700, EC 1.2.4.2). Catalysed by 2-oxoglutarate dehydrogenase E1 component: Nc73EF, 102677914.
5. [Dihydrolipoyllysine-residue succinyltransferase] S-succinyldihydrolipoyllysine => Succinyl-CoA + Enzyme N6-(dihydrolipoyl)lysine. Succinyl-CoA + Enzyme N6-(dihydrolipoyl)lysine <=> CoA + [Dihydrolipoyllysine-residue succinyltransferase] S-succinyldihydrolipoyllysine (R02570, EC 2.3.1.61). Catalysed by 2-oxoglutarate dehydrogenase E2 component (dihydrolipoamide succinyltransferase): 102678138.
6. Enzyme N6-(dihydrolipoyl)lysine => Enzyme N6-(lipoyl)lysine. Enzyme N6-(dihydrolipoyl)lysine + NAD+ <=> Enzyme N6-(lipoyl)lysine + NADH + H+ (R07618, EC 1.8.1.4). Catalysed by dihydrolipoyl dehydrogenase: 102681062, 102681718.
7. Succinyl-CoA <=> Succinate. GTP + Succinate + CoA <=> GDP + Orthophosphate + Succinyl-CoA (R00432, EC 6.2.1.4). Catalysed by succinyl-CoA synthetase alpha subunit: Scsalpha1 (102676394); succinyl-CoA synthetase beta subunit: ScsbetaA (102681142). Alternatively: ITP + Succinate + CoA <=> IDP + Orthophosphate + Succinyl-CoA (R00727, EC 6.2.1.4). Catalysed by succinyl-CoA synthetase alpha subunit: Scsalpha1; succinyl-CoA synthetase beta subunit: ScsbetaA.
8. Succinate <=> Fumarate. Quinone + Succinate <=> Hydroquinone + Fumarate (R02164, EC 1.3.5.1). Catalysed by succinate dehydrogenase (ubiquinone) flavoprotein subunit: 102675810, SdhA (102681493); succinate dehydrogenase (ubiquinone) iron-sulfur subunit: 102677101, SdhB (102680805); succinate dehydrogenase (ubiquinone) cytochrome b560 subunit: 102678979; succinate dehydrogenase (ubiquinone) membrane anchor subunit: SdhD (102671237).
9. Fumarate <=> (S)-Malate. (S)-Malate <=> Fumarate + H2O (R01082, EC 4.2.1.2). Catalysed by fumarate hydratase, class II: 102677532.
10. (S)-Malate <=> Oxaloacetate. (S)-Malate + NAD+ <=> Oxaloacetate + NADH + H+ (R00342, EC 1.1.1.37). Catalysed by malate dehydrogenase: 102672069, Mdh1 (102675146); malate dehydrogenase: Mdh2 (102674581), 102674966, 102681885.

## Malonate semialdehyde pathway, propanoyl-CoA => acetyl-CoA (module M00013, complete in this genome)
1. Propanoyl-CoA => Propenoyl-CoA. Electron-transferring flavoprotein + Propanoyl-CoA <=> Reduced electron-transferring flavoprotein + Propenoyl-CoA (R04432, EC 1.3.8.1). Catalysed by butyryl-CoA dehydrogenase: Arc42 (102672035). Alternatively: Propanoyl-CoA + Oxygen <=> Propenoyl-CoA + Hydrogen peroxide (R12356, EC 1.3.3.6). Catalysed by acyl-CoA oxidase: 102678379.
2. Propenoyl-CoA => 3-Hydroxypropionyl-CoA. 3-Hydroxypropionyl-CoA <=> Propenoyl-CoA + H2O (R03045, EC 4.2.1.17). Catalysed by enoyl-CoA hydratase: Echs1 (102678478).
3. 3-Hydroxypropionyl-CoA => 3-Hydroxypropanoate. 3-Hydroxypropanoate + CoA <=> 3-Hydroxypropionyl-CoA + H2O (R03158, EC 3.1.2.4). Catalysed by 3-hydroxyisobutyryl-CoA hydrolase: Hibch (102673411).
4. 3-Hydroxypropanoate => 3-Oxopropanoate. 3-Hydroxypropanoate + NAD+ <=> 3-Oxopropanoate + NADH + H+ (R01608, EC 1.1.1.59). Catalysed by 3-hydroxyisobutyrate/3-hydroxypropionate dehydrogenase: 102678716.
5. 3-Oxopropanoate => Acetyl-CoA. 3-Oxopropanoate + CoA + NAD+ <=> Acetyl-CoA + CO2 + NADH + H+ (R00705, EC 1.2.1.18, 1.2.1.27). Catalysed by malonate-semialdehyde dehydrogenase (acetylating) / methylmalonate-semialdehyde dehydrogenase: 102679580. Alternatively: 3-Oxopropanoate + CoA + NADP+ <=> Acetyl-CoA + CO2 + NADPH + H+ (R00706, EC 1.2.1.18). Catalysed by malonate-semialdehyde dehydrogenase (acetylating) / methylmalonate-semialdehyde dehydrogenase: 102679580.

## Glycine cleavage system (module M00621, complete in this genome)
1. Glycine + Lipoylprotein <=> [Protein]-S8-aminomethyldihydrolipoyllysine + CO2 (R03425, EC 1.4.4.2). Catalysed by glycine cleavage system P protein (glycine dehydrogenase): 102672135.
2. [Protein]-S8-aminomethyldihydrolipoyllysine + Tetrahydrofolate <=> Dihydrolipoylprotein + 5,10-Methylenetetrahydrofolate + Ammonia (R04125, EC 2.1.2.10). Catalysed by glycine cleavage system T protein (aminomethyltransferase): 102678987.
3. Dihydrolipoylprotein => Lipoylprotein. Dihydrolipoylprotein + NAD+ <=> Lipoylprotein + NADH + H+ (R03815, EC 1.8.1.4). Catalysed by dihydrolipoyl dehydrogenase: 102681062, 102681718.
4. From the substrate of step 2: Glycine + Tetrahydrofolate => Ammonia + 5,10-Methylenetetrahydrofolate. Glycine + Tetrahydrofolate + NAD+ <=> 5,10-Methylenetetrahydrofolate + Ammonia + CO2 + NADH + H+ (R01221, EC 1.4.1.27). Catalysed by glycine cleavage system P protein (glycine dehydrogenase): 102672135; dihydrolipoyl dehydrogenase: 102681062, 102681718; glycine cleavage system T protein (aminomethyltransferase): 102678987; glycine cleavage system H protein: ppl (102673821).

## Serine biosynthesis, glycerate-3P => serine (module M00020, complete in this genome)
1. 3-Phospho-D-glycerate => 3-Phosphonooxypyruvate. 3-Phospho-D-glycerate + NAD+ <=> 3-Phosphonooxypyruvate + NADH + H+ (R01513, EC 1.1.1.95). Catalysed by D-3-phosphoglycerate dehydrogenase / 2-oxoglutarate reductase: 102676843.
2. 3-Phosphonooxypyruvate => O-Phospho-L-serine. O-Phospho-L-serine + 2-Oxoglutarate <=> 3-Phosphonooxypyruvate + L-Glutamate (R04173, EC 2.6.1.52). Catalysed by phosphoserine aminotransferase: 102678139.
3. O-Phospho-L-serine => L-Serine. O-Phospho-L-serine + H2O <=> L-Serine + Orthophosphate (R00582, EC 3.1.3.3). Catalysed by phosphoserine phosphatase: aay (102675823).

## Reductive pentose phosphate cycle (Calvin cycle) (module M00165, partly present)
1. CO2 + D-Ribulose 1,5-bisphosphate => 3-Phospho-D-glycerate. Reaction R00024.
2. 3-Phospho-D-glycerate <=> 3-Phospho-D-glyceroyl phosphate. Reaction R01512 (Pgk), as in step 7 of module M00001.
3. 3-Phospho-D-glyceroyl phosphate <=> D-Glyceraldehyde 3-phosphate. Reaction R01061 or R01063.
4. D-Glyceraldehyde 3-phosphate <=> Glycerone phosphate. Reaction R01015 (Tpi), as in step 5 of module M00001.
5. D-Glyceraldehyde 3-phosphate + Glycerone phosphate <=> D-Fructose 1,6-bisphosphate. Reaction R01068 (Ald1), as in step 4 of module M00001.
6. D-Fructose 1,6-bisphosphate => D-Fructose 6-phosphate. D-Fructose 1,6-bisphosphate + H2O <=> D-Fructose 6-phosphate + Orthophosphate (R00762, EC 3.1.3.11). Catalysed by fructose-1,6-bisphosphatase I: fbp (102680140).
7. D-Fructose 6-phosphate + D-Glyceraldehyde 3-phosphate <=> D-Erythrose 4-phosphate + D-Xylulose 5-phosphate. Reaction R01067 (102670680), as in step 8 of module M00004.
8. D-Erythrose 4-phosphate + Glycerone phosphate => Sedoheptulose 1,7-bisphosphate. Sedoheptulose 1,7-bisphosphate <=> Glycerone phosphate + D-Erythrose 4-phosphate (R01829, EC 4.1.2.13). Catalysed by fructose-bisphosphate aldolase, class I: Ald1.
9. From the product of step 7: D-Erythrose 4-phosphate + D-Fructose 6-phosphate <=> Sedoheptulose 7-phosphate + D-Glyceraldehyde 3-phosphate. Reaction R08575 (Taldo), as in step 7 of module M00004.
10. From the product of step 8: Sedoheptulose 1,7-bisphosphate => Sedoheptulose 7-phosphate. Reaction R01845.
11. Sedoheptulose 7-phosphate + D-Glyceraldehyde 3-phosphate <=> D-Ribose 5-phosphate + D-Xylulose 5-phosphate. Reaction R01641 (102670680), as in step 6 of module M00004.
12. D-Ribose 5-phosphate <=> D-Ribulose 5-phosphate. Reaction R01056 (Rpi), as in step 5 of module M00004.
13. From the product of step 11: D-Xylulose 5-phosphate <=> D-Ribulose 5-phosphate. Reaction R01529 (Rpe), as in step 4 of module M00004.
14. D-Ribulose 5-phosphate => D-Ribulose 1,5-bisphosphate. Reaction R01523.

## Photorespiration (module M00532, partly present)
1. D-Ribulose 1,5-bisphosphate => 2-Phosphoglycolate + 3-Phospho-D-glycerate. Reaction R03140.
2. 2-Phosphoglycolate => Glycolate. 2-Phosphoglycolate + H2O <=> Glycolate + Orthophosphate (R01334, EC 3.1.3.18). Catalysed by phosphoglycolate phosphatase: 102681357.
3. Glycolate + Oxygen <=> Glyoxylate + Hydrogen peroxide (R00475, EC 1.1.3.15). Catalysed by (S)-2-hydroxy-acid oxidase: Hao (102677147).
4. Hydrogen peroxide => Oxygen. 2 Hydrogen peroxide <=> Oxygen + 2 H2O (R00009, EC 1.11.1.6). Catalysed by catalase: Cat (102672863).
5. From the product of step 3: Glyoxylate + L-Glutamate => 2-Oxoglutarate + Glycine. Glycine + 2-Oxoglutarate <=> Glyoxylate + L-Glutamate (R00372, EC 2.6.1.44). Catalysed by alanine-glyoxylate transaminase / (R)-3-amino-2-methylpropionate-pyruvate transaminase: 102677809; alanine-glyoxylate transaminase / serine-glyoxylate transaminase / serine-pyruvate transaminase: Agxt (102679677).
  Alternative to step 5: Glyoxylate => Glycine. L-Alanine + Glyoxylate <=> Pyruvate + Glycine (R00369, EC 2.6.1.44). Catalysed by alanine-glyoxylate transaminase / (R)-3-amino-2-methylpropionate-pyruvate transaminase: 102677809; alanine-glyoxylate transaminase / serine-glyoxylate transaminase / serine-pyruvate transaminase: Agxt.
6. Glycine => L-Serine. 5,10-Methylenetetrahydrofolate + Glycine + H2O <=> Tetrahydrofolate + L-Serine (R00945, EC 2.1.2.1). Catalysed by glycine hydroxymethyltransferase: Shmt (102680229).
7. L-Serine + Glyoxylate <=> Hydroxypyruvate + Glycine (R00588, EC 2.6.1.45). Catalysed by alanine-glyoxylate transaminase / serine-glyoxylate transaminase / serine-pyruvate transaminase: Agxt.
8. Hydroxypyruvate => D-Glycerate. Reaction R01388 or R01392.
9. D-Glycerate => 3-Phospho-D-glycerate. Reaction R01514.
10. From the product of step 7: Glycine => Ammonia. Reaction R01221 (102672135, 102681062, 102681718, 102678987, ppl), as in step 4 of module M00621.

## Further reactions
  Crotonoyl-CoA <=> (S)-3-Hydroxybutanoyl-CoA. (S)-3-Hydroxybutanoyl-CoA <=> Crotonoyl-CoA + H2O (R03026, EC 4.2.1.17). Catalysed by enoyl-CoA hydratase: Echs1.
  Acetoacetyl-CoA <=> Acetyl-CoA. 2 Acetyl-CoA <=> CoA + Acetoacetyl-CoA (R00238, EC 2.3.1.9). Catalysed by acetyl-CoA C-acetyltransferase: Acat2 (102674803), Acat1 (102677450).
  Pyruvate => Oxaloacetate. ATP + Pyruvate + HCO3- <=> ADP + Orthophosphate + Oxaloacetate (R00344, EC 6.4.1.1). Catalysed by pyruvate carboxylase: PCB (102680342).
  D-Glycerate => 2-Phospho-D-glycerate. D-Glycerate + ATP <=> 2-Phospho-D-glycerate + ADP (R08572, EC 2.7.1.165). Catalysed by glycerate 2-kinase: 102675397, 102676485.
  Oxaloacetate <=> L-Aspartate. L-Aspartate + 2-Oxoglutarate <=> Oxaloacetate + L-Glutamate (R00355, EC 2.6.1.1). Catalysed by aspartate aminotransferase, cytoplasmic: Got1 (102675388); aspartate aminotransferase, mitochondrial: Got2 (102674254).
  Pyruvate <=> L-Alanine. L-Alanine + 2-Oxoglutarate <=> Pyruvate + L-Glutamate (R00258, EC 2.6.1.2). Catalysed by alanine transaminase: 102670596.
  Acetate => Acetyl-CoA. ATP + Acetate + CoA <=> AMP + Diphosphate + Acetyl-CoA (R00235, EC 6.2.1.1). Catalysed by acetyl-CoA synthetase: AcCoAS (102678952).
  Glycerone => Glycerone phosphate. ATP + Glycerone <=> ADP + Glycerone phosphate (R01011, EC 2.7.1.29). Catalysed by triose/dihydroxyacetone kinase / FAD-AMP lyase (cyclizing): 102670723.
  (S)-Malate <=> Pyruvate + CO2. (S)-Malate + NADP+ <=> Pyruvate + CO2 + NADPH + H+ (R00216, EC 1.1.1.40). Catalysed by malate dehydrogenase (oxaloacetate-decarboxylating)(NADP+): 102675161, Men (102677279).
  D-Ribose 5-phosphate <=> 5-Phospho-alpha-D-ribose 1-diphosphate. ATP + D-Ribose 5-phosphate <=> AMP + 5-Phospho-alpha-D-ribose 1-diphosphate (R01049, EC 2.7.6.1). Catalysed by ribose-phosphate pyrophosphokinase: 102675469.
  2-Oxoglutarate <=> L-Glutamate. L-Glutamate + NADP+ + H2O <=> 2-Oxoglutarate + Ammonia + NADPH + H+ (R00248, EC 1.4.1.3). Catalysed by glutamate dehydrogenase (NAD(P)+): Gdh (102676938).
  Pyruvate => Acetyl-CoA. Pyruvate + CoA + NAD+ <=> Acetyl-CoA + CO2 + NADH + H+ (R00209, EC 1.2.1.104). Catalysed by pyruvate dehydrogenase E1 component subunit alpha: 102672298, 102674952; pyruvate dehydrogenase E1 component subunit beta: 102672551, Pdhb (102674287); dihydrolipoyl dehydrogenase: 102681062, 102681718; pyruvate dehydrogenase E2 component (dihydrolipoyllysine-residue acetyltransferase): muc (102676597), 102678065.
  Butanoyl-CoA => Crotonoyl-CoA. Butanoyl-CoA + FAD <=> FADH2 + Crotonoyl-CoA (R01175, EC 1.3.3.6, 1.3.8.1). Catalysed by acyl-CoA oxidase: 102678379; butyryl-CoA dehydrogenase: Arc42.
  2-Oxoglutarate => Succinyl-CoA. 2-Oxoglutarate + CoA + NAD+ <=> Succinyl-CoA + CO2 + NADH + H+ (R08549, EC 1.2.1.105). Catalysed by 2-oxoglutarate dehydrogenase E1 component: Nc73EF, 102677914; dihydrolipoyl dehydrogenase: 102681062, 102681718; 2-oxoglutarate dehydrogenase E2 component (dihydrolipoamide succinyltransferase): 102678138.
  alpha-D-Glucose 6-phosphate <=> beta-D-Fructose 6-phosphate (R02740, EC 5.3.1.9). Catalysed by glucose-6-phosphate isomerase: Pgi.
  L-Serine => Ammonia + Pyruvate. L-Serine <=> Pyruvate + Ammonia (R00220, EC 4.3.1.19). Catalysed by threonine dehydratase: 102681525, Srr (102681649).
  Formaldehyde => Formate. S-(Hydroxymethyl)glutathione + NAD+ <=> S-Formylglutathione + NADH + H+ (R06983, EC 1.1.1.284). Catalysed by S-(hydroxymethyl)glutathione dehydrogenase / alcohol dehydrogenase: Fdh (102671881).

## Modules complete in this genome
  Serine biosynthesis, glycerate-3P => serine (M00020)
  Citrate cycle, first carbon oxidation, oxaloacetate => 2-oxoglutarate (M00010)
  Citrate cycle, second carbon oxidation, 2-oxoglutarate => oxaloacetate (M00011)
  Glycolysis, core module involving three-carbon compounds (M00002)
  Pentose phosphate pathway (Pentose phosphate cycle) (M00004)
  PRPP biosynthesis, ribose-5P => PRPP (M00005)
  Pentose phosphate pathway, oxidative phase, glucose-6P => ribulose-5P (M00006)
  Glycolysis (Embden-Meyerhof pathway), glucose => pyruvate (M00001)
  Pentose phosphate pathway, non-oxidative phase, fructose-6P => ribose-5P (M00007)
  Citrate cycle (TCA cycle, Krebs cycle) (M00009)
  Malonate semialdehyde pathway, propanoyl-CoA => acetyl-CoA (M00013)
  Glycine cleavage system (M00621)
  Pyruvate oxidation, pyruvate => acetyl-CoA (M00307)
